Reactions with no subsystem in Francisella tularensis subsp. novicida U112 (part 2 of 2)
Subsystem of Francisella tularensis subsp. novicida U112 (ModelSEED/ProjectNotebooks), a genome-scale metabolic model of Francisella tularensis subsp. novicida U112. It holds 274 reactions and 186 genes.

- 14-methyl-3-hydroxy-hexa-decanoyl-ACP <-> H2O + 14-methyl-trans-hexa-dec-2-enoyl-ACP in the cytosol. 14-methyl-3-hydroxy-hexa-decanoyl-ACP hydro-lyase (EC 4.2.1.0), encoded by peg_1450.
- H+ + 14-methyl-trans-hexa-dec-2-enoyl-ACP + NADH -> NAD + 14-methyl-hexa-decanoyl-ACP in the cytosol. 14-methyl-trans-hexa-dec-2-enoyl-ACP:NAD+ oxidoreductase (A-specific) (EC 1.3.1.0), encoded by peg_1210.
- Hexadecenoyl-ACP + Glycerol-3-phosphate -> 1-hexadec-9-enoyl-sn-glycerol 3-phosphate + ACP in the cytosol. glycerol-3-phosphate acyltransferase (C16:1) (EC 2.3.1.15), encoded by peg_1312 and peg_1094.
- Glycerol-3-phosphate + Octadecenoyl-ACP -> 1-octadec-11-enoyl-sn-glycerol 3-phosphate + ACP in the cytosol. glycerol-3-phosphate acyltransferase (C18:1) (EC 2.3.1.15), encoded by peg_1312 and peg_1094.
- Dodecanoyl-ACP + Glycerol-3-phosphate -> 1-dodecanoyl-sn-glycerol 3-phosphate + ACP in the cytosol. glycerol-3-phosphate acyltransferase (C12:0) (EC 2.3.1.15), encoded by peg_1312 and peg_1094.
- Glycerol-3-phosphate + Tetradecenoyl-ACP -> 1-tetradec-7-enoyl-sn-glycerol 3-phosphate + ACP in the cytosol. glycerol-3-phosphate acyltransferase (C14:1) (EC 2.3.1.15), encoded by peg_1312 and peg_1094.
- Myristoyl-ACP + Glycerol-3-phosphate -> 1-tetradecanoyl-sn-glycerol 3-phosphate + ACP in the cytosol. glycerol-3-phosphate acyltransferase (C14:0) (EC 2.3.1.15), encoded by peg_1312 and peg_1094.
- Glycerol-3-phosphate + Palmitoyl-ACP -> ACP + 1-hexadecanoyl-sn-glycerol 3-phosphate in the cytosol. glycerol-3-phosphate acyltransferase (C16:0) (EC 2.3.1.15), encoded by peg_1312 and peg_1094.
- Palmitoyl-CoA + Glycerol-3-phosphate -> CoA + 1-hexadecanoyl-sn-glycerol 3-phosphate in the cytosol. palmitoyl-glycerol-3-phosphate O-acyltransferase (EC 2.3.1.15), encoded by peg_1312 and peg_1094.
- CDP-1,2-diisohexadecanoylglycerol + Glycerol-3-phosphate <-> Diisohexadecanoylphosphatidylglycerophosphate + CMP in the cytosol. isohexadecanoyl-CDPdiacylglycerol:sn-glycerol-3-phosphate 3-phosphatidyltransferase (EC 2.7.8.5), encoded by peg_237.
- Glycerol-3-phosphate + CDP-1,2-dianteisopentadecanoylglycerol <-> Dianteisopentadecanoylphosphatidylglycerophosphate + CMP in the cytosol. anteisopentadecanoyl-CDPdiacylglycerol:sn-glycerol-3-phosphate 3-phosphatidyltransferase (EC 2.7.8.5), encoded by peg_237.
- Glycerol-3-phosphate + CDP-1,2-diisopentadecanoylglycerol <-> Diisopentadecanoylphosphatidylglycerophosphate + CMP in the cytosol. isopentadecanoyl-CDPdiacylglycerol:sn-glycerol-3-phosphate 3-phosphatidyltransferase (EC 2.7.8.5), encoded by peg_237.
- CDP-1,2-diisotetradecanoylglycerol + Glycerol-3-phosphate <-> Diisotetradecanoylphosphatidylglycerophosphate + CMP in the cytosol. isotetradecanoyl-CDPdiacylglycerol:sn-glycerol-3-phosphate 3-phosphatidyltransferase (EC 2.7.8.5), encoded by peg_237.
- Citrate <-> Isocitrate in the cytosol. citrate hydro-lyase (EC 4.2.1.3), encoded by peg_1595.
- H2O + NG,NG-Dimethyl-L-arginine -> Citrulline + (CH3)2NH in the cytosol. NG,NG-Dimethyl-L-arginine dimethylamidohydrolase (EC 3.5.3.18), encoded by peg_845.
- D-glucose-6-phosphate <-> D-fructose-6-phosphate in the cytosol. D-Glucose-6-phosphate ketol-isomerase (EC 5.3.1.9), encoded by peg_654.
- D-Fructose + ATP <-> D-fructose-6-phosphate + ADP in the cytosol. ATP:D-fructose 6-phosphotransferase (EC 2.7.1.1, 2.7.1.4), encoded by peg_638.
- Nitrate + 2 H+ -> H2O + Nitrite in the cytosol. rxn00574, spontaneous (no gene).
- Ubiquinone-8 + FADH2 -> FAD + Ubiquinol-8 in the cytosol. succinate dehyrdogenase, encoded by peg_1608 and peg_1607 and peg_1606.
- GMP + dATP <-> GDP + dADP in the cytosol. guanylate kinase (GMP:dATP), encoded by peg_683.
- 24 UDP-glucose + Isotetradecanoyllipoteichoic acid (n=24), linked, unsubstituted <-> Isotetradecanoyllipoteichoic acid (n=24), linked, glucose substituted + 24 UDP in the cytosol. isotetradecanoyl-lipoteichoic acid synthesis (n=24), linked, glucose substituted (EC 2.4.1.52), encoded by peg_1395.
- 24 UDP-glucose + Anteisoheptadecanoyllipoteichoic acid (n=24), linked, unsubstituted <-> 24 UDP + Anteisoheptadecanoyllipoteichoic acid (n=24), linked, glucose substituted in the cytosol. anteisoheptadecanoyl-lipoteichoic acid synthesis (n=24), linked, glucose substituted (EC 2.4.1.52), encoded by peg_1395.
- 24 UDP-glucose + Isoheptadecanoyllipoteichoic acid (n=24), linked, unsubstituted <-> Isoheptadecanoyllipoteichoic acid (n=24), linked, glucose substituted + 24 UDP in the cytosol. isoheptadecanoyl-lipoteichoic acid synthesis (n=24), linked, glucose substituted (EC 2.4.1.52), encoded by peg_1395.
- 24 UDP-glucose + Stearoyllipoteichoic acid (n=24), linked, unsubstituted <-> 24 UDP + Stearoyllipoteichoic acid (n=24), linked, glucose substituted in the cytosol. stearoyl-lipoteichoic acid synthesis (n=24), linked, glucose substituted (EC 2.4.1.52), encoded by peg_1395.
- 24 UDP-glucose + Isohexadecanoyllipoteichoic acid (n=24), linked, unsubstituted <-> 24 UDP + Isohexadecanoyllipoteichoic acid (n=24), linked, glucose substituted in the cytosol. isohexadecanoyl-lipoteichoic acid synthesis (n=24), linked, glucose substituted (EC 2.4.1.52), encoded by peg_1395.
- Anteisopentadecanoyllipoteichoic acid (n=24), linked, unsubstituted + 24 UDP-glucose <-> 24 UDP + Anteisopentadecanoyllipoteichoic acid (n=24), linked, glucose substituted in the cytosol. anteisopentadecanoyl-lipoteichoic acid synthesis (n=24), linked, glucose substituted (EC 2.4.1.52), encoded by peg_1395.
- Isopentadecanoyllipoteichoic acid (n=24), linked, unsubstituted + 24 UDP-glucose <-> Isopentadecanoyllipoteichoic acid (n=24), linked, glucose substituted + 24 UDP in the cytosol. isopentadecanoyl-lipoteichoic acid synthesis (n=24), linked, glucose substituted (EC 2.4.1.52), encoded by peg_1395.
- 3-Hydroxyisobutyrate + NAD <-> H+ + 3-Oxo-2-methylpropanoate + NADH in the cytosol. 3-Hydroxy-2-methylpropanoate:NAD+ oxidoreductase (EC 1.1.1.31), encoded by peg_1411.
- Dihydrolipoamide + NAD <-> H+ + NADH + Lipoamide in the cytosol. Dihydrolipoamide:NAD+ oxidoreductase (EC 1.8.1.4), encoded by peg_1174 or peg_1497 or peg_1463 or peg_1496.
- 45 UDP-glucose + Prenol-45n teichoic acid <-> 45 UDP + Prenol-45n teichoic acid-glucose substituted in the cytosol. Poly(glycerol-phosphate) alpha-glucosyltransferase (EC 2.4.1.52), encoded by peg_1395.
- 2-Oxoglutarate + 4-Hydroxy-L-glutamate <-> 4-Hydroxy-2-oxoglutarate + L-Glutamate in the cytosol. 4-Hydroxy-L-glutamate:2-oxoglutarate aminotransferase (EC 2.6.1.23), encoded by peg_1132 or peg_410 or peg_1689.
- H+ + L-Glutamate + L-3-Cyanoalanine -> H2O + CO2 + gamma-Glutamyl-3-aminopropiononitrile in the cytosol. (5-Glutamyl)-peptide:amino-acid 5-glutamyltransferase (EC 2.3.2.2), encoded by peg_1145.
- 10-Formyltetrahydrofolate + ATP + L-Glutamate -> 10-Formyl-THF-L-glutamate + H+ + Phosphate + ADP in the cytosol. 10-Formyltetrahydrofolate:L-glutamate ligase (ADP-forming) (EC 6.3.2.12, 6.3.2.17), encoded by peg_276.
- 0.3329 L-Phenylalanine + 0.5807 L-Valine + 0.1073 L-Cysteine + 0.2145 L-Methionine + 0.3041 L-Proline + 0.2097 L-Tyrosine + 0.1546 L-Histidine + 0.2801 L-Aspartate + 0.3653 L-Arginine + 0.2801 L-Asparagine + 0.3526 L-Threonine + 0.4091 L-Serine + 0.6555 L-Leucine + 0.6114 L-Lysine + 0.1028 L-Tryptophan + 0.7723 Glycine + 0.5107 L-Isoleucine + 0.5051 L-Alanine + 0.4928 L-Glutamate + 0.4928 L-Glutamine <-> Protein in the cytosol. Protein synthesis (B. subtilis), encoded by peg_242 or peg_166 or peg_243 or peg_441 or peg_244 or peg_245 or peg_481 or peg_241 or peg_246 or peg_247 or peg_248 or peg_128 or peg_249 or peg_601 or peg_639 or peg_718 or peg_281 or peg_253 or peg_254 or peg_255 or peg_772 or peg_256 or peg_333 or peg_1311 or peg_250 or peg_251 or peg_1232 or peg_252 or peg_1271 or peg_257 or peg_334 or peg_1270 or peg_258 or peg_259 or peg_216 or peg_727 or peg_1349 or peg_1468 or peg_1628 or peg_1660 or peg_264 or peg_265 or peg_266 or peg_223 or peg_982 or peg_260 or peg_261 or peg_1540 or peg_263 or peg_549 or peg_268 or peg_104 or peg_467 or peg_940 or peg_666 or peg_941 or peg_667 or peg_859 or peg_939 or peg_1539 or peg_1538 or peg_1659 or peg_1658 or peg_1176 or peg_1175 or peg_871 or peg_872 or peg_1532 or peg_74 or peg_1178 or peg_230 or peg_239 or peg_796 or peg_313 or peg_511 or peg_238 or peg_906 or peg_1529.
- H2O + ala-L-glu-L <-> L-Alanine + L-Glutamate in the cytosol. aminopeptidase, encoded by peg_484 or peg_651 or peg_1734 or peg_774.
- H2O + gly-glu-L <-> Glycine + L-Glutamate in the cytosol. aminopeptidase, encoded by peg_484 or peg_651 or peg_1734 or peg_774.
- H2O + L-alanylglycine <-> Glycine + L-Alanine in the cytosol. aminopeptidase (EC 3.4.13.18), encoded by peg_484 or peg_651 or peg_1734 or peg_774.
- H2O + gly-asn-L <-> L-Asparagine + Glycine in the cytosol. aminopeptidase, encoded by peg_484 or peg_651 or peg_1734 or peg_774.
- H2O + Gly-Gln <-> Glycine + L-Glutamine in the cytosol. aminopeptidase (EC 3.4.13.18), encoded by peg_484 or peg_651 or peg_1734 or peg_774.
- H2O + Gly-Leu <-> L-Leucine + Glycine in the cytosol. Gly-Leu aminopeptidase (EC 3.4.11.2), encoded by peg_484 or peg_651 or peg_1734 or peg_774.
- H2O + Gly-Phe <-> L-Phenylalanine + Glycine in the cytosol. Gly-Phe aminopeptidase (EC 3.4.11.2), encoded by peg_484 or peg_651 or peg_1734 or peg_774.
- H2O + Gly-Tyr <-> Glycine + L-Tyrosine in the cytosol. Gly-Try aminopeptidase (EC 3.4.11.2), encoded by peg_484 or peg_651 or peg_1734 or peg_774.
- H2O + Gly-Cys <-> L-Cysteine + Glycine in the cytosol. Gly-Cys aminopeptidase (EC 3.4.11.2), encoded by peg_484 or peg_651 or peg_1734 or peg_774.
- H2O + gly-asp-L <-> Glycine + L-Aspartate in the cytosol. aminopeptidase (EC 3.4.13.18), encoded by peg_484 or peg_651 or peg_1734 or peg_774.
- H2O + Gly-Met <-> Glycine + L-Methionine in the cytosol. aminopeptidase (EC 3.4.13.18), encoded by peg_484 or peg_651 or peg_1734 or peg_774.
- H2O + H+ + met-L-ala-L <-> L-Methionine + L-Alanine in the cytosol. aminopeptidase, encoded by peg_484 or peg_651 or peg_1734 or peg_774.
- H2O + Ala-His <-> L-Histidine + L-Alanine in the cytosol. aminopeptidase (EC 3.4.13.18), encoded by peg_484 or peg_651 or peg_1734 or peg_774.
- H2O + Ala-Leu <-> L-Leucine + L-Alanine in the cytosol. aminopeptidase (EC 3.4.13.18), encoded by peg_484 or peg_651 or peg_1734 or peg_774.
- H2O + ala-L-Thr-L <-> L-Threonine + L-Alanine in the cytosol. aminopeptidase, encoded by peg_484 or peg_651 or peg_1734 or peg_774.
- H2O + Ala-Gln <-> L-Alanine + L-Glutamine in the cytosol. aminopeptidase (EC 3.4.13.18), encoded by peg_484 or peg_651 or peg_1734 or peg_774.
- H2O + ala-L-asp-L <-> L-Aspartate + L-Alanine in the cytosol. aminopeptidase (EC 3.4.13.18), encoded by peg_484 or peg_651 or peg_1734 or peg_774.
- L-Cysteine + L-Tyrosine + 1-deoxy-D-xylulose5-phosphate + ATP -> H2O + AMP + 4-Methyl-5--2-phosphoethyl-thiazole + 4-Hydroxy-benzylalcohol + CO2 + PPi + L-Alanine in the cytosol. thiazole phosphate synthesis, encoded by peg_1227 or peg_743.
- Isopentenyldiphosphate + pendp -> all-trans-Hexaprenyl diphosphate + PPi in the cytosol. PPTT (EC 2.5.1.-, 2.5.1.33), encoded by peg_1442 or peg_912.
- Isopentenyldiphosphate + all-trans-Hexaprenyl diphosphate -> all-trans-Heptaprenyl diphosphate + PPi in the cytosol. trans-hexaprenyltranstransferase (EC 2.5.1.-, 2.5.1.30), encoded by peg_1442 or peg_912.
- Isopentenyldiphosphate + all-trans-Heptaprenyl diphosphate -> Farnesylfarnesylgeraniol + PPi in the cytosol. rxn12008 (EC 2.5.1.-), encoded by peg_1442 or peg_912.
- heptosyl-heptosyl-kdo2-lipidA + ATP <-> phospho-heptosyl-heptosyl-kdo2-lipidA + ADP in the cytosol. LPS heptose kinase I (LPS core synthesis), encoded by INITIAL.
- ADP-L-glycero-D-manno-heptose + phospho-heptosyl-heptosyl-kdo2-lipidA <-> heptosyl-phospho-heptosyl-heptosyl-kdo2-lipidA + ADP in the cytosol. heptosyltransferase III (LPS core synthesis), encoded by INITIAL.
- ATP + heptosyl-phospho-heptosyl-heptosyl-kdo2-lipidA <-> phospho-heptosyl-phospho-heptosyl-heptosyl-kdo2-lipidA + ADP in the cytosol. LPS heptose kinase II (LPS core synthesis), encoded by INITIAL.
- phospho-heptosyl-phospho-heptosyl-heptosyl-kdo2-lipidA + CMP-KDO <-> kdo-phospho-heptosyl-phospho-heptosyl-heptosyl-kdo2-lipidA + CMP in the cytosol. 3-deoxy-D-manno-octulosonic acid transferase III (LPS core biosynthesis), encoded by INITIAL.
- kdo-phospho-heptosyl-phospho-heptosyl-heptosyl-kdo2-lipidA + dTDP-rhamnose <-> dTDP + inner core oligosaccharide lipid A in the cytosol. rhamnosyltransferase I (LPS core biosynthesis), encoded by INITIAL.
- NAD + TTP <-> dTDP + NADP in the cytosol. NAD kinase (dTTP) (EC 2.7.1.23), encoded by peg_1375.
- inner core oligosaccharide lipid A + UDP-glucose <-> glucosyl-inner core oligosaccharide lipid A + UDP in the cytosol. glucosyltransferase I (LPS core synthesis), encoded by INITIAL.
- glucosyl-inner core oligosaccharide lipid A + UDP-glucose <-> galactosyl-glucosyl-inner core oligosaccharide lipid A + UDP in the cytosol. galactosyltransferase I (LPS core synthesis), encoded by INITIAL.
- galactosyl-glucosyl-inner core oligosaccharide lipid A + UDP-glucose <-> UDP + glucosyl-galactosyl-glucosyl-inner core oligosaccharide lipid A in the cytosol. glucosyltransferase II (LPS core synthesis), encoded by INITIAL.
- UDP-glucose + glucosyl-galactosyl-glucosyl-inner core oligosaccharide lipid A <-> UDP + glucosyl-glucosyl-galactosyl-glucosyl-inner core oligosaccharide lipid A in the cytosol. glucosyltransferase III (LPS core synthesis), encoded by INITIAL.
- ADP-L-glycero-D-manno-heptose + glucosyl-glucosyl-galactosyl-glucosyl-inner core oligosaccharide lipid A <-> core oligosaccharide lipid A + ADP in the cytosol. heptosyltransferase IV (LPS core synthesis), encoded by INITIAL.
- Malonyl-acyl-carrierprotein- + H+ + hexadecanoyl-acp -> 3-Oxooctodecanoyl-ACP + CO2 + ACP in the cytosol. 3-Oxooctodecanoyl-ACP:malonyl-[acyl-carrier-protein] C-acyltransferase (decarboxylating) (EC 2.3.1.0), encoded by peg_1313 and peg_1317.
- 3-Oxooctodecanoyl-ACP + H+ + NADPH <-> 3-Hydroxyoctodecanoyl-ACP + NADP in the cytosol. 3-Hydroxyoctodecanoyl-ACP:NADP+ oxidoreductase (EC 1.1.1.0), encoded by peg_1315.
- 3-Hydroxyoctodecanoyl-ACP <-> H2O + trans-Octodec-2-enoyl-ACP in the cytosol. trans-Octodec-2-enoyl-ACP hydro-lyase (EC 4.2.1.0), encoded by peg_1450.
- H+ + NADH + trans-Octodec-2-enoyl-ACP -> NAD + Octodecanoyl-ACP in the cytosol. trans-Octodec-2-enoyl-ACP:NAD+ oxidoreductase (A-specific) (EC 1.3.1.0), encoded by peg_1210.
- H2O + 5-Hydroxyisourate -> (S)(+)-Allantoin_C4H6N4O3 + CO2 in the cytosol. rxn04133, spontaneous (no gene).
- H2O + 5-Hydroxyisourate -> (R)-Allantoin + CO2 in the cytosol. rxn04132, spontaneous (no gene).
- AIR + H2CO3 + ATP -> H+ + Phosphate + 5'-Phosphoribosyl-4-carboxy-5-aminoimidazole + ADP in the cytosol. NCAIR synthetase and NCAIR mutase, encoded by peg_422 and peg_423.
- ALCTT <-> 2-Oxo-3-hydroxyisovalerate in the cytosol. 2-Acetolactate methylmutase (EC 5.4.99.3), encoded by peg_1030.
- CTP + 1,2-dioctadec-11-enoyl-sn-glycerol 3-phosphate <-> PPi + CDP-1,2-dioctadec-11-enoylglycerol in the cytosol. CDP-diacylglycerol synthetase (n-C18:1) (EC 2.7.7.41), encoded by peg_235.
- L-Serine + CDP-1,2-dioctadec-11-enoylglycerol -> H+ + phosphatidylserine dioctadec-11-enoyl + CMP in the cytosol. Phosphatidylserine syntase (n-C18:1) (EC 2.7.8.8), encoded by peg_350.
- 2 H+ + phosphatidylserine dioctadec-11-enoyl <-> phosphatidylethanolamine dioctadec-11-enoyl + CO2 in the cytosol. Phosphatidylserine decarboxylase (n-C18:1) (EC 4.1.1.65), encoded by peg_475.
- Ubiquinone-8 + L-Lactate <-> Pyruvate + Ubiquinol-8 in the cytosol. L-Lactate dehydrogenase (ubiquinone) (EC 1.1.2.3), encoded by peg_981 or peg_218.
- ALCTT + TPP <-> 2-Hydroxyethyl-ThPP + Pyruvate in the cytosol. 2-Acetolactate pyruvate-lyase (carboxylating) (EC 2.2.1.6), encoded by peg_1032 and peg_1031.
- 2-Hydroxyethyl-ThPP + 2-Oxobutyrate <-> TPP + 2-Aceto-2-hydroxybutanoate in the cytosol. (S)-2-Aceto-2-hydroxybutanoate pyruvate-lyase (carboxylating) (EC 2.2.1.6), encoded by peg_1032 and peg_1031.
- CTP + 1,2-dihexadec-9-enoyl-sn-glycerol 3-phosphate <-> CDP-1,2-dihexadec-9-enoylglycerol + PPi in the cytosol. CDP-diacylglycerol synthetase (n-C16:1) (EC 2.7.7.41), encoded by peg_235.
- L-Serine + CDP-1,2-dihexadec-9-enoylglycerol -> H+ + phosphatidylserine dihexadec-9-enoyl + CMP in the cytosol. Phosphatidylserine syntase (n-C16:1) (EC 2.7.8.8), encoded by peg_350.
- 2 H+ + phosphatidylserine dihexadec-9-enoyl <-> phosphatidylethanolamine dihexadec-9enoyl + CO2 in the cytosol. Phosphatidylserine decarboxylase (n-C16:1) (EC 4.1.1.65), encoded by peg_475.
- H+ + 2-C-methyl-D-erythritol2-4-cyclodiphosphate + NADH -> H2O + NAD + 1-Hydroxy-2-methyl-2-butenyl 4-diphosphate in the cytosol. MECDPDH, encoded by peg_1065.
- CTP + 1,2-dihexadecanoyl-sn-glycerol 3-phosphate <-> CDP-1,2-dihexadecanoylglycerol + PPi in the cytosol. CDP-diacylglycerol synthetase (n-C16:0) (EC 2.7.7.41), encoded by peg_235.
- L-Serine + CDP-1,2-dihexadecanoylglycerol -> H+ + phosphatidylserine dihexadecanoyl + CMP in the cytosol. Phosphatidylserine syntase (n-C16:0) (EC 2.7.8.8), encoded by peg_350.
- 2 H+ + phosphatidylserine dihexadecanoyl <-> phosphatidylethanolamine dihexadecanoyl + CO2 in the cytosol. Phosphatidylserine decarboxylase (n-C16:0) (EC 4.1.1.65), encoded by peg_475.
- CTP + 1,2-didodecanoyl-sn-glycerol 3-phosphate <-> CDP-1,2-didodecanoylglycerol + PPi in the cytosol. CDP-diacylglycerol synthetase (n-C12:0) (EC 2.7.7.41), encoded by peg_235.
- CDP-1,2-didodecanoylglycerol + L-Serine -> H+ + phosphatidylserine didodecanoyl + CMP in the cytosol. Phosphatidylserine syntase (n-C12:0) (EC 2.7.8.8), encoded by peg_350.
- 2 H+ + phosphatidylserine didodecanoyl <-> phosphatidylethanolamine didodecanoyl + CO2 in the cytosol. Phosphatidylserine decarboxylase (n-C12:0) (EC 4.1.1.65), encoded by peg_475.
- CTP + 1,2-ditetradec-7-enoyl-sn-glycerol 3-phosphate <-> CDP-1,2-ditetradec-7-enoylglycerol + PPi in the cytosol. CDP-diacylglycerol synthetase (n-C14:1) (EC 2.7.7.41), encoded by peg_235.
- L-Serine + CDP-1,2-ditetradec-7-enoylglycerol -> H+ + phosphatidylserine ditetradec-7-enoyl + CMP in the cytosol. Phosphatidylserine syntase (n-C14:1) (EC 2.7.8.8), encoded by peg_350.
- 2 H+ + phosphatidylserine ditetradec-7-enoyl <-> phosphatidylethanolamine ditetradec-7-enoyl + CO2 in the cytosol. Phosphatidylserine decarboxylase (n-C14:1) (EC 4.1.1.65), encoded by peg_475.
- CTP + 1,2-ditetradecanoyl-sn-glycerol 3-phosphate <-> CDP-1,2-ditetradecanoylglycerol + PPi in the cytosol. CDP-diacylglycerol synthetase (n-C14:0) (EC 2.7.7.41), encoded by peg_235.
- CDP-1,2-ditetradecanoylglycerol + L-Serine -> H+ + phosphatidylserine ditetradecanoyl + CMP in the cytosol. Phosphatidylserine syntase (n-C14:0) (EC 2.7.8.8), encoded by peg_350.
- 2 H+ + phosphatidylserine ditetradecanoyl <-> phosphatidylethanolamine ditetradecanoyl + CO2 in the cytosol. Phosphatidylserine decarboxylase (n-C14:0) (EC 4.1.1.65), encoded by peg_475.
- 0.6692 dGTP + 0.6684 dCTP + 0.8807 TTP + 0.884 dATP <-> DNA + 3.1023 PPi in the cytosol. DNA synthesis, encoded by peg_187 or peg_122 or peg_486 or peg_13 or peg_432 or peg_377 or peg_1455 or peg_1520 or peg_493 or peg_164 or peg_593 or peg_1 or peg_400 or peg_543 or peg_2 or peg_904 or peg_1326 or peg_171 or peg_1559.
- 0.9496 GTP + 0.5853 CTP + 0.6331 UTP + 0.7706 ATP <-> mRNA + 2.9386 PPi in the cytosol. mRNA synthesis, encoded by peg_1572 or peg_1384 or peg_267 or peg_1631 or peg_903 or peg_73 or peg_1530 or peg_1536 or peg_1435 or peg_1537 or peg_546.
- fa1 + H+ + CoA + ATP -> AMP + fa1coa + PPi in the cytosol. FACOAL140(ISO) (EC 6.2.1.3), encoded by peg_1409 or peg_1255.
- H+ + CoA + ATP + fa4 -> AMP + fa4coa + PPi in the cytosol. FACOAL150(anteiso) (EC 6.2.1.3), encoded by peg_1409 or peg_1255.
- H+ + CoA + ATP + fa3 -> AMP + fa3coa + PPi in the cytosol. FACOAL150(ISO) (EC 6.2.1.3), encoded by peg_1409 or peg_1255.
- fa6 + H+ + CoA + ATP -> AMP + fa6coa + PPi in the cytosol. FACOAL160(ISO) (EC 6.2.1.3), encoded by peg_1409 or peg_1255.
- H+ + CoA + fa12 + ATP -> AMP + PPi + fa12coa in the cytosol. FACOAL170(anteiso) (EC 6.2.1.3), encoded by peg_1409 or peg_1255.
- H+ + CoA + fa11 + ATP -> fa11coa + AMP + PPi in the cytosol. FACOAL170(ISO) (EC 6.2.1.3), encoded by peg_1409 or peg_1255.
- CTP + 1,2-diisohexadecanoyl-sn-glycerol 3-phosphate <-> CDP-1,2-diisohexadecanoylglycerol + PPi in the cytosol. isohexadecanoyl-phosphatidate cytidylyltransferase (EC 2.7.7.41), encoded by peg_235.
- L-Serine + CDP-1,2-diisohexadecanoylglycerol -> H+ + Diisohexadecanoylphosphatidylserine + CMP in the cytosol. isohexadecanoyl-CDPdiacylglycerol-serine O-phosphatidyltransferase (EC 2.7.8.8), encoded by peg_350.
- 2 H+ + Diisohexadecanoylphosphatidylserine <-> Diisohexadecanoylphosphatidylethanolamine + CO2 in the cytosol. isohexadecanoyl-phosphatidylserine decarboxylase (EC 4.1.1.65), encoded by peg_475.
- CTP + 1,2-dianteisopentadecanoyl-sn-glycerol 3-phosphate <-> PPi + CDP-1,2-dianteisopentadecanoylglycerol in the cytosol. anteisopentadecanoyl-phosphatidate cytidylyltransferase (EC 2.7.7.41), encoded by peg_235.
- L-Serine + CDP-1,2-dianteisopentadecanoylglycerol -> H+ + Dianteisopentadecanoylphosphatidylserine + CMP in the cytosol. anteisopentadecanoyl-CDPdiacylglycerol-serine O-phosphatidyltransferase (EC 2.7.8.8), encoded by peg_350.
- 2 H+ + Dianteisopentadecanoylphosphatidylserine <-> Dianteisopentadecanoylphosphatidylethanolamine + CO2 in the cytosol. anteisopentadecanoyl-phosphatidylserine decarboxylase (EC 4.1.1.65), encoded by peg_475.
- 1,2-diisopentadecanoyl-sn-glycerol 3-phosphate + CTP <-> CDP-1,2-diisopentadecanoylglycerol + PPi in the cytosol. isopentadecanoyl-phosphatidate cytidylyltransferase (EC 2.7.7.41), encoded by peg_235.
- L-Serine + CDP-1,2-diisopentadecanoylglycerol -> H+ + Diisopentadecanoylphosphatidylserine + CMP in the cytosol. isopentadecanoyl-CDPdiacylglycerol-serine O-phosphatidyltransferase (EC 2.7.8.8), encoded by peg_350.
- 2 H+ + Diisopentadecanoylphosphatidylserine <-> CO2 + Diisopentadecanoylphosphatidylethanolamine in the cytosol. isopentadecanoyl-phosphatidylserine decarboxylase (EC 4.1.1.65), encoded by peg_475.
- 1,2-diisotetradecanoyl-sn-glycerol 3-phosphate + CTP <-> CDP-1,2-diisotetradecanoylglycerol + PPi in the cytosol. isotetradecanoyl-phosphatidate cytidylyltransferase (EC 2.7.7.41), encoded by peg_235.
- CDP-1,2-diisotetradecanoylglycerol + L-Serine -> H+ + Diisotetradecanoylphosphatidylserine + CMP in the cytosol. isotetradecanoyl-CDPdiacylglycerol-serine O-phosphatidyltransferase (EC 2.7.8.8), encoded by peg_350.
- 2 H+ + Diisotetradecanoylphosphatidylserine <-> Diisotetradecanoylphosphatidylethanolamine + CO2 in the cytosol. isotetradecanoyl-phosphatidylserine decarboxylase (EC 4.1.1.65), encoded by peg_475.
- H2O + Sulfate + GTP + ATP <-> APS + Phosphate + GDP + PPi in the cytosol. Sulfate adenyltransferase, encoded by peg_917 and peg_920.
- H+ + (2E)-Tetradecenoyl-CoA + NADH -> Myristoyl-CoA + NAD in the cytosol. acyl-CoA dehydrogenase (tetradecanoyl-CoA), encoded by peg_1410.
- H+ + NADH + (2E)-Dodecenoyl-CoA -> Lauroyl-CoA + NAD in the cytosol. acyl-CoA dehydrogenase (dodecanoyl-CoA), encoded by peg_1410.
- H+ + (2E)-Decenoyl-CoA + NADH -> Decanoyl-CoA + NAD in the cytosol. acyl-CoA dehydrogenase (decanoyl-CoA), encoded by peg_1410.
- H+ + (2E)-Octenoyl-CoA + NADH -> NAD + Octanoyl-CoA in the cytosol. acyl-CoA dehydrogenase (octanoyl-CoA), encoded by peg_1410.
- S + Dethiobiotin + S-Adenosyl-L-methionine -> BIOT + H+ + 5'-Deoxyadenosine + L-Methionine in the cytosol. Biotin synthase (EC 2.8.1.6), encoded by peg_808.
- H+ + CoA + octadecenoate + ATP -> AMP + Octadecenoyl-CoA + PPi in the cytosol. fatty-acid--CoA ligase (octadecenoate), encoded by peg_1409 or peg_1255.
- H+ + hexadecenoate + CoA + ATP -> AMP + Hexadecenoyl-CoA + PPi in the cytosol. fatty-acid--CoA ligase (hexadecenoate), peroxisomal, encoded by peg_1409 or peg_1255.
- H2O + gly-pro-L -> H+ + Glycine + L-Proline in the cytosol. aminopeptidase, encoded by peg_484 or peg_651 or peg_1734 or peg_774.
- H+ + NADH + (2E)-Hexadecenoyl-CoA -> Palmitoyl-CoA + NAD in the cytosol. acyl-CoA dehydrogenase (hexadecanoyl-CoA), encoded by peg_1410.
- Succinylbenzoyl-CoA -> 1-4-Dihydroxy-2-naphthoate + CoA in the cytosol. O-Succinylbenzoyl-CoA 1,4-dihydroxy-2-naphthoate-lyase (EC 4.1.3.36), encoded by GAP.
- H2O2 + trdrd -> 2 H2O + trdox in the cytosol. hydrogen peroxide reductase (thioredoxin) (EC 1.11.1.-), encoded by peg_1387 or peg_847.
- Myristoyllipoteichoic acid (n=24), linked, unsubstituted + 24 UDP-glucose <-> Myristoyllipoteichoic acid (n=24), linked, glucose substituted + 24 UDP in the cytosol. myristoyl-lipoteichoic acid synthesis (n=24), linked, glucose substituted (EC 2.4.1.52), encoded by peg_1395.
- 24 UDP-glucose + Palmitoyllipoteichoic acid (n=24), linked, unsubstituted <-> 24 UDP + Palmitoyllipoteichoic acid (n=24), linked, glucose substituted in the cytosol. palmitoyl-lipoteichoic acid synthesis (n=24), linked, glucose substituted (EC 2.4.1.52), encoded by peg_1395.
- AMP + H+ + Triphosphate <-> PPi + ADP in the cytosol. adenylate kinase (Inorganic triphosphate), encoded by peg_1129.
- 2-Octaprenyl-6-methoxyphenol + O2 -> H2O + 2-Octaprenyl-6-methoxy-1,4-benzoquinone in the cytosol. 2-octaprenyl-6-methoxyphenol hydroxylase, encoded by peg_1219.
- FAD + 2-Methylbutyryl-CoA <-> Tiglyl-CoA + FADH2 in the cytosol. (S)-2-methylbutanoyl-CoA:acceptor 2,3-oxidoreductase (EC 1.3.99.12), encoded by GAP.
- O2 + 2 2-Methylbutyryl-CoA -> 2 H2O + 2 Tiglyl-CoA in the cytosol. (S)-2-methylbutanoyl-CoA:oxygen 2,3-oxidoreductase (EC 1.3.99.2), encoded by peg_1410.
- H+ + Menaquinone 8 + NADH -> NAD + Menaquinol 8 in the cytosol. NADH dehydrogenase (menaquinone-8 & 0 protons) (EC 1.6.5.3), encoded by peg_902.
- Menaquinol 8 + Fumarate <-> Menaquinone 8 + Succinate in the cytosol. fumarate reductase (EC 1.3.99.1), encoded by peg_1608 and peg_1607 and peg_1606.
- 2-Demethylmenaquinol 8 + Fumarate <-> Succinate + 2-Demethylmenaquinone 8 in the cytosol. fumarate reductase (EC 1.3.99.1), encoded by peg_1608 and peg_1607 and peg_1606.
- H+ + NADH + 2-Demethylmenaquinone 8 -> 2-Demethylmenaquinol 8 + NAD in the cytosol. NADH dehydrogenase (demethylmenaquinone-8 & 0 protons) (EC 1.6.5.2, 1.6.5.3), encoded by peg_902.
- 2-Demethylmenaquinone 8 + S-Adenosyl-L-methionine -> H+ + Menaquinone 8 + S-Adenosyl-homocysteine in the cytosol. S-adenosylmethione:2-demethylmenaquinone methyltransferase, encoded by peg_461.
- Menaquinone 8 + L-Lactate -> Pyruvate + Menaquinol 8 in the cytosol. L-Lactate dehydrogenase (menaquinone) (EC 1.1.2.3), encoded by peg_981 or peg_218.
- Menaquinone 8 + S-Dihydroorotate -> Orotate + Menaquinol 8 in the cytosol. dihydroorotic acid (menaquinone-8) (EC 1.3.3.1), encoded by peg_36.
- H+ + Phosphate + Glycogen <-> Glucose-1-phosphate + glycogen(n-1) in the cytosol. cpd00155 phosphorylase, encoded by peg_509.
- glycogen(n-1) + ADPglucose <-> Glycogen + ADP in the cytosol. glycogen synthase (ADPGlc) (EC 2.4.1.21), encoded by peg_508.
- Acetyl-CoA + Carboxybiotin-carboxyl-carrier protein <-> Malonyl-CoA + Holo-[carboxylase] in the cytosol. Acetyl-CoA:carbon-dioxide ligase (ADP-forming) (EC 6.4.1.2), encoded by peg_275 and peg_1477.
- Holo-[carboxylase] + H2CO3 + ATP <-> H+ + Phosphate + ADP + Carboxybiotin-carboxyl-carrier protein in the cytosol. biotin-carboxyl-carrier-protein:carbon-dioxide ligase (ADP-forming) (EC 6.3.4.14), encoded by peg_804 or peg_560 or peg_555 or peg_556.